A KEGG organism pathway
Organism: Alteromonas mediterranea UM4b (Prokaryotes > Bacteria > other Gammaproteobacteria > Alteromonas)
Projected from a reference pathway through KEGG orthologs, so not all of it need apply to this organism.

Reaction sequence 1:
(1) D-Fructose 6-phosphate => D-Glucosamine 6-phosphate. L-Glutamine + D-Fructose 6-phosphate <=> L-Glutamate + D-Glucosamine 6-phosphate (R00768, EC 2.6.1.16). Catalysed by glutamine---fructose-6-phosphate transaminase (isomerizing): I636_18285.
(2) D-Glucosamine 6-phosphate => alpha-D-Glucosamine 1-phosphate. alpha-D-Glucosamine 1-phosphate <=> D-Glucosamine 6-phosphate (R02060, EC 5.4.2.10). Catalysed by phosphoglucosamine mutase: glmM (I636_09525).
(3) alpha-D-Glucosamine 1-phosphate => N-Acetyl-alpha-D-glucosamine 1-phosphate. Acetyl-CoA + alpha-D-Glucosamine 1-phosphate <=> CoA + N-Acetyl-alpha-D-glucosamine 1-phosphate (R05332, EC 2.3.1.157). Catalysed by bifunctional UDP-N-acetylglucosamine pyrophosphorylase / glucosamine-1-phosphate N-acetyltransferase: I636_18300.
(4) N-Acetyl-alpha-D-glucosamine 1-phosphate => UDP-N-acetyl-alpha-D-glucosamine. UTP + N-Acetyl-alpha-D-glucosamine 1-phosphate <=> Diphosphate + UDP-N-acetyl-alpha-D-glucosamine (R00416, EC 2.7.7.23). Catalysed by bifunctional UDP-N-acetylglucosamine pyrophosphorylase / glucosamine-1-phosphate N-acetyltransferase: I636_18300.
(5) UDP-N-acetyl-alpha-D-glucosamine => UDP-N-acetyl-3-(1-carboxyvinyl)-D-glucosamine. Phosphoenolpyruvate + UDP-N-acetyl-alpha-D-glucosamine <=> UDP-N-acetyl-3-(1-carboxyvinyl)-D-glucosamine + Orthophosphate (R00660, EC 2.5.1.7). Catalysed by UDP-N-acetylglucosamine 1-carboxyvinyltransferase: I636_03960.
(6) UDP-N-acetyl-3-(1-carboxyvinyl)-D-glucosamine => UDP-N-acetylmuramate. UDP-N-acetylmuramate + NAD+ <=> UDP-N-acetyl-3-(1-carboxyvinyl)-D-glucosamine + NADH + H+ (R03191, EC 1.3.1.98). Catalysed by UDP-N-acetylmuramate dehydrogenase: I636_16795. Alternatively: UDP-N-acetylmuramate + NADP+ <=> UDP-N-acetyl-3-(1-carboxyvinyl)-D-glucosamine + NADPH + H+ (R03192, EC 1.3.1.98). Catalysed by UDP-N-acetylmuramate dehydrogenase: I636_16795.

Reaction sequence 2:
(1) D-Ribulose 5-phosphate => D-Arabinose 5-phosphate. D-Arabinose 5-phosphate <=> D-Ribulose 5-phosphate (R01530, EC 5.3.1.13). Catalysed by arabinose-5-phosphate isomerase: I636_03920.
(2) D-Arabinose 5-phosphate => 3-Deoxy-D-manno-octulosonate 8-phosphate. 3-Deoxy-D-manno-octulosonate 8-phosphate + Orthophosphate <=> Phosphoenolpyruvate + D-Arabinose 5-phosphate + H2O (R03254, EC 2.5.1.55). Catalysed by 2-dehydro-3-deoxyphosphooctonate aldolase (KDO 8-P synthase): I636_07835.
(3) 3-Deoxy-D-manno-octulosonate 8-phosphate => 3-Deoxy-D-manno-octulosonate. 3-Deoxy-D-manno-octulosonate 8-phosphate + H2O <=> 3-Deoxy-D-manno-octulosonate + Orthophosphate (R03350, EC 3.1.3.45). Catalysed by 3-deoxy-D-manno-octulosonate 8-phosphate phosphatase (KDO 8-P phosphatase): I636_03915.
(4) 3-Deoxy-D-manno-octulosonate => CMP-3-deoxy-D-manno-octulosonate. CTP + 3-Deoxy-D-manno-octulosonate <=> Diphosphate + CMP-3-deoxy-D-manno-octulosonate (R03351, EC 2.7.7.38). Catalysed by 3-deoxy-manno-octulosonate cytidylyltransferase (CMP-KDO synthetase): I636_09825.

Reaction sequence 3:
(1) D-Glucose 1-phosphate => dTDP-glucose. dTTP + D-Glucose 1-phosphate <=> Diphosphate + dTDP-glucose (R02328, EC 2.7.7.24). Catalysed by glucose-1-phosphate thymidylyltransferase: I636_16870.
(2) dTDP-glucose => dTDP-4-oxo-6-deoxy-D-glucose. dTDP-glucose <=> dTDP-4-oxo-6-deoxy-D-glucose + H2O (R06513, EC 4.2.1.46). Catalysed by dTDP-glucose 4,6-dehydratase: I636_16855.
(3) dTDP-4-oxo-6-deoxy-D-glucose <=> dTDP-4-dehydro-beta-L-rhamnose (R06514, EC 5.1.3.13). Catalysed by dTDP-4-dehydrorhamnose 3,5-epimerase: I636_16865.
(4) dTDP-4-dehydro-beta-L-rhamnose => dTDP-L-rhamnose. dTDP-L-rhamnose + NADP+ <=> dTDP-4-dehydro-beta-L-rhamnose + NADPH + H+ (R02777, EC 1.1.1.133). Catalysed by dTDP-4-dehydrorhamnose reductase: I636_16860.

Reaction sequence 4:
(1) alpha-D-Glucose => alpha-D-Glucose 6-phosphate. ATP + alpha-D-Glucose <=> ADP + alpha-D-Glucose 6-phosphate (R01786, EC 2.7.1.2). Catalysed by glucokinase: I636_11730, I636_11805.
(2) alpha-D-Glucose 6-phosphate => D-Glucose 1-phosphate. D-Glucose 1-phosphate <=> alpha-D-Glucose 6-phosphate (R00959, EC 5.4.2.2). Catalysed by phosphoglucomutase: I636_07910.
(3) D-Glucose 1-phosphate => UDP-glucose. UTP + D-Glucose 1-phosphate <=> Diphosphate + UDP-glucose (R00289, EC 2.7.7.9). Catalysed by UTP--glucose-1-phosphate uridylyltransferase: I636_04725.

Reaction sequence 5:
(1) D-Fructose 6-phosphate <=> D-Mannose 6-phosphate. D-Mannose 6-phosphate <=> D-Fructose 6-phosphate (R00772, EC 5.3.1.8). Catalysed by mannose-6-phosphate isomerase: I636_08245; mannose-1-phosphate guanylyltransferase / mannose-6-phosphate isomerase: I636_16840.
(2) D-Mannose 6-phosphate <=> D-Mannose 1-phosphate (R01818, EC 5.4.2.8). Catalysed by phosphomannomutase: I636_09865.
(3) D-Mannose 1-phosphate => GDP-mannose. GTP + D-Mannose 1-phosphate <=> Diphosphate + GDP-mannose (R00885, EC 2.7.7.13). Catalysed by mannose-1-phosphate guanylyltransferase / mannose-6-phosphate isomerase: I636_16840.

Reaction sequence 6:
(1) alpha-D-Galactose => alpha-D-Galactose 1-phosphate. ATP + alpha-D-Galactose <=> ADP + alpha-D-Galactose 1-phosphate (R01092, EC 2.7.1.6). Catalysed by galactokinase: I636_01095.
(2) alpha-D-Galactose 1-phosphate => UDP-alpha-D-galactose. UDP-glucose + alpha-D-Galactose 1-phosphate <=> D-Glucose 1-phosphate + UDP-alpha-D-galactose (R00955, EC 2.7.7.12). Catalysed by UDPglucose--hexose-1-phosphate uridylyltransferase: I636_01090.

Reaction sequence 7:
(1) UDP-glucose => UDP-glucuronate. UDP-glucose + H2O + 2 NAD+ <=> UDP-glucuronate + 2 NADH + 2 H+ (R00286, EC 1.1.1.22). Catalysed by UDPglucose 6-dehydrogenase: I636_16845.
(2) UDP-glucuronate <=> UDP-D-galacturonate (R01385, EC 5.1.3.6). Catalysed by UDP-glucuronate 4-epimerase: I636_13580.

Reaction sequence 8:
(1) UDP-N-acetyl-alpha-D-glucosamine <=> UDP-N-acetyl-D-mannosamine (R00420, EC 5.1.3.14). Catalysed by UDP-N-acetylglucosamine 2-epimerase (non-hydrolysing): I636_13650.
(2) UDP-N-acetyl-D-mannosamine => UDP-N-acetyl-D-mannosaminouronate. UDP-N-acetyl-D-mannosamine + 2 NAD+ + H2O <=> UDP-N-acetyl-D-mannosaminouronate + 2 NADH + 2 H+ (R03317, EC 1.1.1.336). Catalysed by UDP-N-acetyl-D-mannosaminuronic acid dehydrogenase: I636_13645.

Reaction sequence 9:
(1) UDP-glucose <=> UDP-alpha-D-galactose (R00291, EC 5.1.3.2). Catalysed by UDP-glucose 4-epimerase: I636_01120, I636_04670.
(2) UDP-alpha-D-galactose <=> UDP-alpha-D-galactofuranose (R00505, EC 5.4.99.9). Catalysed by UDP-galactopyranose mutase: I636_05245.

Further reactions:
UDP-N-acetyl-alpha-D-glucosamine => UDP-2-acetamido-2,6-dideoxy-beta-L-arabino-hexos-4-ulose. UDP-N-acetyl-alpha-D-glucosamine <=> UDP-2-acetamido-2,6-dideoxy-beta-L-arabino-hexos-4-ulose + H2O (R09697, EC 4.2.1.115). Catalysed by UDP-N-acetylglucosamine 4,6-dehydratase: I636_05155.
Pseudaminic acid => CMP-pseudaminic acid. Pseudaminic acid + CTP <=> CMP-pseudaminic acid + Diphosphate (R09843, EC 2.7.7.81). Catalysed by pseudaminic acid cytidylyltransferase: I636_05255.
Sedoheptulose 7-phosphate <=> D-glycero-beta-D-manno-Heptose 7-phosphate (R05645, EC 5.3.1.28). Catalysed by D-sedoheptulose 7-phosphate isomerase: I636_14970.
Sedoheptulose 7-phosphate <=> D-glycero-alpha-D-manno-Heptose 7-phosphate (R09769, EC 5.3.1.28). Catalysed by D-sedoheptulose 7-phosphate isomerase: I636_14970.
1,6-Anhydro-N-acetyl-beta-muramate => N-Acetylmuramic acid 6-phosphate. ATP + 1,6-Anhydro-N-acetyl-beta-muramate + H2O <=> ADP + N-Acetylmuramic acid 6-phosphate (R12755, EC 2.7.1.170). Catalysed by anhydro-N-acetylmuramic acid kinase: anmK (I636_15170).
D-Glucose 1-phosphate => ADP-glucose. ATP + D-Glucose 1-phosphate <=> Diphosphate + ADP-glucose (R00948, EC 2.7.7.27). Catalysed by glucose-1-phosphate adenylyltransferase: glgC (I636_08515).
UDP-L-arabinose <=> UDP-L-arabinofuranose (R09009, EC 5.4.99.9). Catalysed by UDP-galactopyranose mutase: I636_05245.
D-Fructose => D-Fructose 6-phosphate. ATP + D-Fructose <=> ADP + D-Fructose 6-phosphate (R00760, EC 2.7.1.4). Catalysed by fructokinase: I636_17880.

Name of this pathway: Biosynthesis of nucleotide sugars - Alteromonas mediterranea UM4b
KEGG pathway amad01250
Class: Pathway map

Modules complete in this genome:
CMP-KDO biosynthesis, ribulose-5P => CMP-KDO (M00063)
UDP-Glc biosynthesis, Glc => UDP-Glc (M00549)
UDP-Gal biosynthesis, Gal => UDP-Gal (M00554)
dTDP-L-Rha biosynthesis, Glc-1P => dTDP-L-Rha (M00793)
UDP-GlcNAc biosynthesis, prokaryotes, Fru-6P => UDP-GlcNAc (M00909)
UDP-MurNAc biosynthesis, Fru-6P => UDP-MurNAc (M00995)
UDP-GlcA/GalA biosynthesis, UDP-Glc => UDP-GlcA => UDP-GalA (M00999)
UDP-ManNAcA biosynthesis, UDP-GlcNAc => UDP-ManNAcA (M01014)
UDP-Galf biosynthesis, UDP-Glc => UDP-Galf (M01004)
GDP-Man biosynthesis, Fru-6P => GDP-Man (M01000)
